Folate Metabolism in Pediococcus acidilactici 7_4
Subsystem of MegaModel for ASV00260 from 3 GCFs (ModelSEED/ProjectNotebooks), a genome-scale metabolic model of Pediococcus acidilactici 7_4. It holds 10 reactions and 12 genes.
The model file names no subsystems; reactions are grouped by the subsystem or pathway that their identifiers have in BiGG, VMH, KEGG or MetaCyc, so a group may be only a fragment of its pathway.

1. alkaline phosphatase (Dihydroneopterin), EC 3.1.3.1
   7,8-dihydroneopterin 3-triphosphate(4-) + 3 H2O → Dihydroneopterin + 2 H+ + 3 phosphate  (cytosol)
   MetaNetX MNXR603

2. dihydrofolate reductase, EC 1.5.1.3
   7,8-Dihydrofolate + NADP+ ⇌ Folate + NADPH  (cytosol)
   Genes: 563194.3.peg.1552
   MetaNetX MNXR2269

3. TetrahydrofolateL-glutamate gamma-ligase (ADP-forming), EC 6.3.2.17
   ATP + L-glutamate + 5,6,7,8-Tetrahydrofolate → Tetrahydrofolyl-[Glu](2) + ADP + H+ + phosphate  (cytosol)
   Genes: 563194.3.1238_11_19.peg or 563194.3.457_11_19.peg or 563194.3.458_11_19.peg
   MetaNetX MNXR82872

4. 5-Formethyltetrahydrofolate Cyclo-Ligase, EC 6.3.3.2
   5-formyltetrahydrofolate(2-) + ATP → 5,10-Methenyltetrahydrofolate + ADP + phosphate  (cytosol)
   Genes: 563194.3.peg.627
   Rhea 10491; KEGG R02301; MetaNetX MNXR99668

5. Methenyltetrahydrofolate Cyclohydrolase, EC 3.5.4.9
   H2O + 5,10-Methenyltetrahydrofolate ⇌ 10-Formyltetrahydrofolate + H+  (cytosol)
   Genes: 563194.3.peg.476 or 563194.3.peg.603
   Rhea 23703; KEGG R01655; MetaNetX MNXR101748

6. Folylpolyglutamate Synthetase (10Fthf), EC 6.3.2.17
   10-Formyltetrahydrofolate + ATP + 4 L-glutamate → 10-formyltetrahydrofolate-[Glu](5) + ADP + 3 H2O + H+ + phosphate  (cytosol)
   Genes: 563194.3.peg.1238 or (563194.3.peg.457 and 563194.3.peg.458) or (563194.3.peg.457 and 563194.3.peg.458)
   MetaNetX MNXR81305

7. Methylenetetrahydrofolate Dehydrogenase (NADP), EC 1.5.1.5
   5,10-Methylenetetrahydrofolate + NADP+ ⇌ 5,10-Methenyltetrahydrofolate + NADPH  (cytosol)
   Genes: 563194.3.peg.603
   Rhea 22815; KEGG R01220; MetaNetX MNXR101749

8. Formate-Tetrahydrofolate Ligase, EC 6.3.2.17
   Formate + ATP + 5,6,7,8-Tetrahydrofolate → 10-Formyltetrahydrofolate + ADP + phosphate  (cytosol)
   Genes: 563194.3.peg.476
   MetaNetX MNXR2319

9. 2-amino-4-hydroxy-6-hydroxymethyldihydropteridine diphosphokinase, EC 2.7.6.3
   2-Amino-4-hydroxy-6-hydroxymethyl-7,8-dihydropteridine + ATP → 2-Amino-4-hydroxy-6-hydroxymethyl-7,8-dihydropteridine diphosphate + AMP + H+  (cytosol)
   Genes: 563194.3.455.peg
   MetaNetX MNXR55638

10. dihydropteroate synthase, EC 2.5.1.15
   2-Amino-4-hydroxy-6-hydroxymethyl-7,8-dihydropteridine diphosphate + 4-Aminobenzoate → Dihydropteroate + Diphosphate  (cytosol)
   Genes: 563194.3.460.peg
   MetaNetX MNXR69004